Lipoic acid metabolism in Stigmatella aurantiaca (strain DW4/3-1)
Subsystem of Path2Models BMID000000141424, a genome-scale metabolic model of Stigmatella aurantiaca (strain DW4/3-1). It holds 4 reactions and 2 genes.
The model assigns no subsystems; reactions are grouped by the KEGG pathway of their KEGG reaction, so a group may be only a fragment of its pathway. Arrows are two-way because the pipeline did not curate directions.

1. protein N6-(octanoyl)lysine:sulfur sulfurtransferase (MNXR60506_i), EC 2.8.1.8
   2 5'-deoxyadenosine + 2 L-methionine zwitterion + a [lipoyl-carrier protein] N6-lipoyl-L-lysine <-> 2 S-adenosyl-L-methionine + Protein N6-(octanoyl)lysine + 2 a sulfur acceptor  (intracellular)
   Genes: STAUR_4669

2. octanoyl-[acp]:protein N6-octanoyltransferase (MNXR48828_i), EC 2.3.1.181
   apoprotein + octanoyl-[acyl-carrier protein] <-> Protein N6-(octanoyl)lysine + holo-[acyl-carrier protein]  (intracellular)
   Genes: STAUR_4666

3. lipoyl-[acp]:protein N6-lipoyltransferase (MNXR60508_i), EC 2.3.1.181
   holo-[acyl-carrier protein] + a [lipoyl-carrier protein] N6-lipoyl-L-lysine <-> Lipoyl-[acp] + apoprotein  (intracellular)
   Genes: STAUR_4666

4. octanoyl-[acp]:sulfur sulfurtransferase (MNXR60507_i), EC 2.8.1.8
   2 5'-deoxyadenosine + 2 L-methionine zwitterion + Lipoyl-[acp] <-> 2 S-adenosyl-L-methionine + 2 a sulfur acceptor + octanoyl-[acyl-carrier protein]  (intracellular)
   Genes: STAUR_4669